A KEGG organism pathway
Organism: Sphingopyxis sp. USTB-05 (Prokaryotes > Bacteria > Alphaproteobacteria > Sphingopyxis)
Genes are placed on KEGG's reference pathway by orthology. The organism may not use every step.
Only part of this genome's gene assignments is listed here.

## Genes
  secA (KEC45_14325): preprotein translocase subunit SecA [K03070; EC 7.4.2.8]
  secB (KEC45_20680): preprotein translocase subunit SecB [K03071]
  secE (KEC45_05320): preprotein translocase subunit SecE [K03073]
  secF (KEC45_12345): preprotein translocase subunit SecF [K03074]
  secG (KEC45_08405): preprotein translocase subunit SecG [K03075]
  secY (KEC45_19020): preprotein translocase subunit SecY [K03076]
  lepB (KEC45_05725): signal peptidase I [K03100; EC 3.4.21.89]
  lepB (KEC45_08760): signal peptidase I [K03100; EC 3.4.21.89]
  lspA (KEC45_20390): signal peptidase II [K03101; EC 3.4.23.36]
  ffh (KEC45_00665): signal recognition particle subunit SRP54 [K03106; EC 3.6.5.4]
  ftsY (KEC45_00645): fused signal recognition particle receptor [K03110]
  tatC (KEC45_08220): sec-independent protein translocase protein TatC [K03118]
  yajC (KEC45_12355): preprotein translocase subunit YajC [K03210]
  yidC (KEC45_20720): YidC/Oxa1 family membrane protein insertase [K03217]

The pathway described above: Protein export - Sphingopyxis sp. USTB-05
KEGG pathway spus03060
Class: Genetic Information Processing > Folding, sorting and degradation

The protein export is the active transport of proteins from the cytoplasm to the exterior of the cell, or to the periplasmic compartment in Gram-negative bacteria. The sec dependent pathway is the general protein export system that transports newly synthesized proteins into or across the cell membrane. The translocation channel is formed from a conserved trimeric membrane protein complex, called the Sec61/SecY complex. The twin-arginine translocation (Tat) pathway is another protein transport system that transports folded proteins in bacteria, archaea, and chloroplasts. Many Tat systems comprise three functionally different membrane proteins, TatA, TatB, and TatC, but TatA and TatE seem to have overlapping functions, with TatA having by far the more important role.
